Glutathione metabolism in an organism or community that the file does not name
Subsystem of gapfilled_cpd11463_c0 (C-CoMP-STC/GEM-mit1002), a genome-scale metabolic model of an organism or community that the file does not name. It holds 6 reactions and 17 genes.
The model file names no subsystems; reactions are grouped by the subsystem or pathway that their identifiers have in BiGG, VMH, KEGG or MetaCyc, so a group may be only a fragment of its pathway.

- ATP + Glycine + gamma-Glutamylcysteine → ADP + Phosphate + GSH + H+ in the cytosol. gamma-L-Glutamyl-L-cysteine:glycine ligase (ADP-forming) (EC 6.3.2.3), encoded by 2952 or 136.
- H2O2 + 2 GSH → 2 H2O + Oxidized glutathione in the cytosol. Glutathione:hydrogen-peroxide oxidoreductase (EC 1.11.1.9), encoded by 2177 or 1896.
- NADP + 2 GSH ⇌ NADPH + H+ + Oxidized glutathione in the cytosol. glutathione:NADP+ oxidoreductase (EC 1.6.4.2, 1.8.1.7), encoded by 3519.
- H2O + GSH ⇌ L-Glutamate + Cys-Gly in the cytosol. glutathione gamma-glutamylaminopeptidase (EC 2.3.2.2, 3.4.19.13), encoded by 521 or 1529 or 2173 or 402.
- ATP + L-Glutamate + L-Cysteine → ADP + Phosphate + H+ + gamma-Glutamylcysteine in the cytosol. L-Glutamate:L-cysteine gamma-ligase (ADP-forming) (EC 6.3.2.2), encoded by 1187.
- H2O + Cys-Gly ⇌ Glycine + L-Cysteine in the cytosol. L-cysteinylglycine dipeptidase (EC 3.4.11.1, 3.4.11.2, 3.4.11.23), encoded by 1614 or 1614 or 3567 or 2371 or 1948 or 977 or 3092 or 3178.